KBase model GCF_000012325.1: Glutathione metabolism
Organism: Colwellia psychrerythraea 34H
5 reactions and 16 genes.
The model file names no subsystems; reactions are grouped by the subsystem or pathway that their identifiers have in BiGG, VMH, KEGG or MetaCyc, so a group may be only a fragment of its pathway.

- ATP + Glycine + gamma-Glutamylcysteine → ADP + Phosphate + GSH + H+ in the cytosol. gamma-L-Glutamyl-L-cysteine:glycine ligase (ADP-forming) (EC 6.3.2.3), encoded by CPS_RS05575 and CPS_RS14370.
- H2O + GSH ⇌ L-Glutamate + Cys-Gly in the cytosol. glutathione gamma-glutamylaminopeptidase (EC 2.3.2.2, 3.4.19.13), encoded by CPS_RS09560 and CPS_RS22195.
- ATP + L-Glutamate + L-Cysteine → ADP + Phosphate + H+ + gamma-Glutamylcysteine in the cytosol. L-Glutamate:L-cysteine gamma-ligase (ADP-forming) (EC 6.3.2.2), encoded by CPS_RS13470 and CPS_RS18245.
- H2O + Cys-Gly ⇌ Glycine + L-Cysteine in the cytosol. L-cysteinylglycine dipeptidase (EC 3.4.11.1, 3.4.11.2, 3.4.11.23), encoded by CPS_RS06895 or CPS_RS03305 or (CPS_RS22105 and CPS_RS06450) or CPS_RS12525 or CPS_RS00830 or CPS_RS21220 or CPS_RS22310 or (CPS_RS21220 and CPS_RS08275).
- NADP + 2 GSH ⇌ NADPH + H+ + Oxidized glutathione in the cytosol. glutathione:NADP+ oxidoreductase (EC 1.6.4.2, 1.8.1.7), encoded by CPS_RS22420.

Genes: CPS_RS05575, CPS_RS14370, CPS_RS13470, CPS_RS18245, CPS_RS06895, CPS_RS03305, CPS_RS22105, CPS_RS06450, CPS_RS12525, CPS_RS00830, CPS_RS21220, CPS_RS22310, CPS_RS08275, CPS_RS09560, CPS_RS22195, CPS_RS22420